Glycine, serine and threonine metabolism in an organism or community that the file does not name
Subsystem of 29914471_MC_GEM (izzymgm/SBMLfiles_kbase), a genome-scale metabolic model of an organism or community that the file does not name. It holds 9 reactions and 11 genes.
The model file names no subsystems; reactions are grouped by the subsystem or pathway that their identifiers have in BiGG, VMH, KEGG or MetaCyc, so a group may be only a fragment of its pathway.

1. PGLYCDEHYDROG-RXN (PGLYCDEHYDROG_RXN), EC 1.1.1.95
   3-phospho-D-glycerate + NAD+ → H+ + 3-phospho-hydroxypyruvate + NADH  (CCO-CYTOSOL)
   Genes: blongannot.CDS.3749 [G18U5-4662] or blongannot.CDS.3338 [G18U5-5106]
   Rhea 12644; KEGG R01513

2. PSERTRANSAM-RXN (PSERTRANSAM_RXN), EC 2.6.1.52
   L-glutamate + 3-phospho-hydroxypyruvate → 3-phospho-L-serine + 2-oxoglutarate  (CCO-CYTOSOL)
   Genes: blongannot.CDS.3659 [G18U5-4756]
   Rhea 14332; KEGG R04173

3. RXN0-5114 (RXN0_5114), EC 3.1.3.3
   3-phospho-L-serine + H2O → L-serine + phosphate  (CCO-CYTOSOL)
   Genes: blongannot.CDS.3527 [G18U5-4902]
   Rhea 21209; KEGG R00582

4. CYSTATHIONINE-BETA-SYNTHASE-RXN (CYSTATHIONINE_BETA_SYNTHASE_RXN), EC 4.2.1.22
   L-homocysteine + L-serine → H2O + L-cystathionine  (CCO-CYTOSOL)
   Genes: blongannot.CDS.2494 [G18U5-6019]
   Rhea 10115; KEGG R01290

5. HOMOSERKIN-RXN (HOMOSERKIN_RXN), EC 2.7.1.39
   L-homoserine + ATP → H+ + O-phospho-L-homoserine + ADP  (CCO-CYTOSOL)
   Genes: blongannot.CDS.3811 [G18U5-4587]
   Rhea 13985; KEGG R01771

6. THRESYN-RXN (THRESYN_RXN), EC 4.2.3.1
   O-phospho-L-homoserine + H2O → phosphate + L-threonine  (CCO-CYTOSOL)
   Genes: blongannot.CDS.2629 [G18U5-5876]
   Rhea 10841; KEGG R01466

7. THREONINE-ALDOLASE-RXN (THREONINE_ALDOLASE_RXN), EC 4.1.2.48, 4.1.2.5
   L-threonine → acetaldehyde + glycine  (CCO-CYTOSOL)
   Genes: blongannot.CDS.2549 [G18U5-5960]
   Rhea 19626; KEGG R00751

8. ASPARTATEKIN-RXN (ASPARTATEKIN_RXN), EC 2.7.2.4
   L-aspartate + ATP → L-aspartyl-4-phosphate + ADP  (CCO-CYTOSOL)
   Genes: blongannot.CDS.2184 [G18U5-6358] and blongannot.CDS.2185 [G18U5-6357]
   Rhea 23779; KEGG R00480

9. ASPARTATE-SEMIALDEHYDE-DEHYDROGENASE-RXN (ASPARTATE_SEMIALDEHYDE_DEHYDROGENASE_RXN), EC 1.2.1.11
   L-aspartyl-4-phosphate + NADPH + H+ → L-aspartate-semialdehyde + phosphate + NADP+  (CCO-CYTOSOL)
   Genes: blongannot.CDS.2186 [G18U5-6356]
   Rhea 24287; KEGG R02291